One subsystem of AGORA2 Clostridium perfringens CPE str F4969, a genome-scale metabolic model of Clostridium perfringens CPE str F4969, version 2.01: 4 reactions and 7 genes.

reaction | equation | compartment | EC | gene rule | PMID
geranyl-diphosphate diphosphate-lyase [(3R)-linalool-forming] | Geranyl diphosphate + H2O ⇌ (3R)-Linalool + Diphosphate | cytosol | - | WP_003458594.1 or AC5_RS13935 | -
geranial:NAD+ oxidoreductase | H2O + NAD+ + trans-Citral ⇌ Geranic acid + 2 H+ + NADH | cytosol | - | I6G60_RS05820 or AC5_RS09625 | -
3-hydroxy-5-methylhex-4-enoyl-CoA:NAD+ oxidoreductase | 3-Hydroxy-5-methylhex-4-enoyl-CoA + NAD+ ⇌ 5-Methyl-3-oxo-4-hexenoyl-CoA + H+ + NADH | cytosol | - | AC5_RS04705 | -
3-hydroxy-3-(4-methylpent-3-en-1-yl)glutaryl-CoA acetate-lyase | 3-Hydroxy-3-(4-methylpent-3-en-1-yl)glutaryl-CoA ⇌ 7-Methyl-3-oxo-6-octenoyl-CoA + Acetate | cytosol | - | WP_003467694.1 or AC5_RS05210 | -

Subsystem: Geraniol degradation